Peptidoglycan biosynthesis in Campylobacter jejuni subsp. jejuni 00-2538
Subsystem of 1380768.3 (emmamglass/PATHGENN), a genome-scale metabolic model of Campylobacter jejuni subsp. jejuni 00-2538. It holds 6 reactions and 8 genes.
The model file names no subsystems; reactions are grouped by the subsystem or pathway that their identifiers have in BiGG, VMH, KEGG or MetaCyc, so a group may be only a fragment of its pathway.
The model names genes by KEGG entries, such as kim:G3T16_04170. These are probably homologs, not this organism's own genes.

1. Udp-N-Acetylmuramoyl-L-Alanyl-D-Glutamyl-L-Lysine:Alanyl-D-Alanine Ligase (Adp-Forming), EC 6.3.2.10
   UDP-N-acetylmuramoyl-L-alanyl-D-glutamyl-L-lysine + ATP + Ala-Ala ⇌ UDP-N-acetylmuramoyl-L-alanyl-D-glutamyl-L-lysyl-D-alanyl-D-alanine + ADP + Phosphate + H+  (cytosol)
   Genes: kim:G3T16_04170 or cje:Cj0795c or hmo:HM1_1592

2. Undecaprenyl-diphosphate phosphohydrolase, EC 3.6.1.27
   Bactoprenyl diphosphate + H2O → Phosphate + 2 H+ + Undecaprenylphosphate  (cytosol)
   Genes: cje:Cj0205 or psed:DM292_00360

3. Udpmurac(Oyl-L-Ala-D-Gamma-Glu-L-Lys-D-Ala-D-Ala):Undecaprenyl-Phosphate Phospho-N-Acetylmuramoyl-Pentapeptide-Transferase, EC 2.7.8.13
   Undecaprenylphosphate + UDPMurAc(oyl-L-Ala-D-gamma-Glu-L-Lys-D-Ala-D-Ala) ⇌ MurAc(oyl-L-Ala-D-gamma-Glu-L-Lys-D-Ala-D-Ala)-diphospho- undecaprenol + UMP  (cytosol)
   Genes: cje:Cj0433c

4. Udp-N-Acetylmuramoyl-L-Alanyl-Gamma-D-Glutamyl-Meso-2,6-Diaminopimeloyl-D-Alanyl-D-Alanine:Undecaprenyl-Phosphate Phospho-N-Acetylmuramoyl-Pentapeptide-Transferase, EC 2.7.8.13
   Undecaprenylphosphate + UDP-N-acetylmuramoyl-L-alanyl-D-glutamyl-6-carboxy-L-lysyl-D-alanyl- D-alanine ⇌ UMP + Undecaprenyl-diphospho-N-acetylmuramoyl-L-alanyl-D-glutamyl-meso-2-6-diaminopimeloyl-D-alanyl-D-alanine  (cytosol)
   Genes: cje:Cj0433c

5. Udp-N-Acetyl-D-Glucosamine:Undecaprenyl-Diphospho-N-Acetylmuramoyl-L-Alanyl-Gamma-D-Glutamyl-Meso-2,6-Diaminopimeloyl-D-Alanyl-D-Alanine 4-Beta-N-Acetylglucosaminlytransferase, EC 2.4.1.227
   Undecaprenyl-diphospho-N-acetylmuramoyl-L-alanyl-D-glutamyl-meso-2-6-diaminopimeloyl-D-alanyl-D-alanine + UDP-N-acetylglucosamine ⇌ Undecaprenyl-diphospho-N-acetylmuramoyl--N-acetylglucosamine-L-ala-D-glu-meso-2-6-diaminopimeloyl-D-ala-D-ala + UDP  (cytosol)
   Genes: cju:C8J_0976 or lxy:O159_16300

6. Udp-N-Acetyl-D-Glucosamine:N-Acetyl-Alpha-D-Muramyl(Oyl-L-Ala-Gamma-D-Glu-L-Lys-D-Ala-D-Ala)-Diphosphoundecaprenol 4-Beta-N-Acetylglucosaminlytransferase, EC 2.4.1.227
   MurAc(oyl-L-Ala-D-gamma-Glu-L-Lys-D-Ala-D-Ala)-diphospho- undecaprenol + UDP-N-acetylglucosamine ⇌ Undecaprenyl-diphospho-N-acetylmuramoyl-(N-acetylglucosamine)-L-alanyl-gamma-D-glutamyl-L-lysyl-D-alanyl-D-alanine + UDP  (cytosol)
   Genes: cju:C8J_0976 or lxy:O159_16300